molybdopterin biosynthesis in an organism or community that the file does not name
Subsystem of E_rectale_ATCC33656 (cumbof/muODE), a genome-scale metabolic model of an organism or community that the file does not name. It holds 3 reactions and 3 genes.

1. GTP 8,9-lyase (cyclic pyranopterin monophosphate-forming), EC 4.1.99.22
   H2O + GTP -> PPi + H+ + 8-amino-2,12,12-trihydroxy-4,4a,5a,6,9,10,11,11a,12,12a-decahydro-[1,3,2]dioxaphosphinino[4',5':5,6]pyrano[3,2-g]pteridine 2-oxide  (cytosol)
   Genes: NC_012781_1_2806

2. RXN-9787, EC 2.8.1.7
   L-Cysteine + a [ThiI sulfur-carrier protein]-L-cysteine -> L-Alanine + a ThiI persulfide  (cytosol)
   Genes: NC_012781_1_1678 or NC_012781_1_271

3. RXN-9788, EC 2.8.1.7
   2 Reducedferredoxin + a ThiI persulfide + Adenylated-ThiS-Proteins -> AMP + 2 Oxidizedferredoxin + a [ThiI sulfur-carrier protein]-L-cysteine + C-terminal Gly-NH-CH(2)-C(O)SH residue  (cytosol)
   Genes: NC_012781_1_1678 or NC_012781_1_271

Genes: NC_012781_1_2806, NC_012781_1_1678, NC_012781_1_271